L-glutamate degradation II in an organism or community that the file does not name
Subsystem of Andres (Talon-Jost/SynCom), a genome-scale metabolic model of an organism or community that the file does not name. It holds 8 reactions and 9 genes.

1. L-Aspartate:2-oxoglutarate aminotransferase, EC 2.6.1.1
   2-Oxoglutarate + L-Aspartate ⇌ L-Glutamate + Oxaloacetate  (cytosol)
   Genes: gnl_DSMZ_unitig_0_quiver_consensus_1770582_1769404 or gnl_DSMZ_unitig_0_quiver_consensus_2192522_2191335 or gnl_DSMZ_unitig_0_quiver_consensus_2870166_2871335 or gnl_DSMZ_unitig_0_quiver_consensus_5785634_5786785

2. L-Phenylalanine:2-oxoglutarate aminotransferase, EC 2.6.1.57
   2-Oxoglutarate + L-Phenylalanine ⇌ L-Glutamate + Phenylpyruvate  (cytosol)
   Genes: gnl_DSMZ_unitig_0_quiver_consensus_1770582_1769404 or gnl_DSMZ_unitig_0_quiver_consensus_2192522_2191335 or gnl_DSMZ_unitig_0_quiver_consensus_2870166_2871335 or gnl_DSMZ_unitig_0_quiver_consensus_5785634_5786785

3. L-Tyrosine:2-oxoglutarate aminotransferase, EC 2.6.1.57
   2-Oxoglutarate + L-Tyrosine ⇌ L-Glutamate + p-hydroxyphenylpyruvate  (cytosol)
   Genes: gnl_DSMZ_unitig_0_quiver_consensus_1770582_1769404 or gnl_DSMZ_unitig_0_quiver_consensus_2192522_2191335 or gnl_DSMZ_unitig_0_quiver_consensus_2870166_2871335 or gnl_DSMZ_unitig_0_quiver_consensus_5785634_5786785

4. L-Cysteine:2-oxoglutarate aminotransferase, EC 2.6.1.1
   2-Oxoglutarate + L-Cysteine ⇌ L-Glutamate + Mercaptopyruvate  (cytosol)
   Genes: gnl_DSMZ_unitig_0_quiver_consensus_1770582_1769404 or gnl_DSMZ_unitig_0_quiver_consensus_2192522_2191335 or gnl_DSMZ_unitig_0_quiver_consensus_2870166_2871335 or gnl_DSMZ_unitig_0_quiver_consensus_5785634_5786785

5. L-Cysteate:2-oxoglutarate aminotransferase, EC 2.6.1.1
   2-Oxoglutarate + L-Cysteate ⇌ L-Glutamate + 3-Sulfopyruvate  (cytosol)
   Genes: gnl_DSMZ_unitig_0_quiver_consensus_1770582_1769404 or gnl_DSMZ_unitig_0_quiver_consensus_2192522_2191335 or gnl_DSMZ_unitig_0_quiver_consensus_2870166_2871335 or gnl_DSMZ_unitig_0_quiver_consensus_5785634_5786785

6. 3-Sulfino-L-alanine:2-oxoglutarate aminotransferase, EC 2.6.1.1
   2-Oxoglutarate + 3-Sulfinoalanine ⇌ L-Glutamate + 3-Sulfinopyruvate  (cytosol)
   Genes: gnl_DSMZ_unitig_0_quiver_consensus_1770582_1769404 or gnl_DSMZ_unitig_0_quiver_consensus_2192522_2191335 or gnl_DSMZ_unitig_0_quiver_consensus_2870166_2871335 or gnl_DSMZ_unitig_0_quiver_consensus_5785634_5786785

7. L-erythro-4-Hydroxyglutamate:2-oxoglutarate aminotransferase, EC 2.6.1.23
   2-Oxoglutarate + (2S,4R)-2-amino-4-hydroxypentanedioate ⇌ L-Glutamate + (2R)-2-hydroxy-4-oxopentanedioate  (cytosol)
   Genes: gnl_DSMZ_unitig_0_quiver_consensus_1770582_1769404 or gnl_DSMZ_unitig_0_quiver_consensus_2192522_2191335 or gnl_DSMZ_unitig_0_quiver_consensus_2870166_2871335 or gnl_DSMZ_unitig_0_quiver_consensus_3934321_3935082 or gnl_DSMZ_unitig_0_quiver_consensus_5348134_5348883 or gnl_DSMZ_unitig_0_quiver_consensus_5785634_5786785

8. L-Aspartate ammonia-lyase, EC 4.3.1.1
   L-Aspartate → NH3 + Fumarate  (cytosol)
   Genes: gnl_DSMZ_unitig_0_quiver_consensus_1055348_1056706 or gnl_DSMZ_unitig_0_quiver_consensus_4995186_4996556 or gnl_DSMZ_unitig_0_quiver_consensus_6948564_6949949

Genes: gnl_DSMZ_unitig_0_quiver_consensus_1770582_1769404, gnl_DSMZ_unitig_0_quiver_consensus_2192522_2191335, gnl_DSMZ_unitig_0_quiver_consensus_2870166_2871335, gnl_DSMZ_unitig_0_quiver_consensus_5785634_5786785, gnl_DSMZ_unitig_0_quiver_consensus_1055348_1056706, gnl_DSMZ_unitig_0_quiver_consensus_4995186_4996556, gnl_DSMZ_unitig_0_quiver_consensus_6948564_6949949, gnl_DSMZ_unitig_0_quiver_consensus_3934321_3935082, gnl_DSMZ_unitig_0_quiver_consensus_5348134_5348883